Cobalamin transport and metabolism - Klebsiella pneumoniae subsp. pneumoniae MGH 78578 (serotype K52)
KEGG pathway kpn04980
Organism: Klebsiella pneumoniae subsp. pneumoniae MGH 78578 (serotype K52) (Prokaryotes > Bacteria > Enterobacteria > Klebsiella)
Derived from the reference map by orthology, which does not show that the pathway is active here.
Class: Organismal Systems > Digestive system

## Interactions and regulation (reference wiring, genes placed by orthology)
orfW activates Cob(II)alamin by binding.

## Genes
orfW (KPN_03492): hypothetical protein [K00798; EC 2.5.1.17]
metH (KPN_04399): B12-dependent methionine synthase [K00548; EC 2.1.1.13]
